# Biosynthesis of cofactors - Ziziphus jujuba (Chinese jujube) (part 2 of 2)
KEGG pathway zju01240
Organism: Ziziphus jujuba (Chinese jujube) (Eukaryotes > Plants > Eudicots > Buckthorn family)
Projected from a reference pathway through KEGG orthologs, so not all of it need apply to this organism.

## Phylloquinone biosynthesis, chorismate (+ phytyl-PP) => phylloquinol (module M00932, partly present)
10) 2-Phytyl-1,4-naphthoquinone => Demethylphylloquinol. 2-Phytyl-1,4-naphthoquinone + NADPH + H+ <=> Demethylphylloquinol + NADP+ (R11061, EC 1.6.5.12). Catalysed by demethylphylloquinone reductase: 107425337.
11) Demethylphylloquinol => Phylloquinol. Demethylphylloquinol + S-Adenosyl-L-methionine <=> Phylloquinol + S-Adenosyl-L-homocysteine (R04994, EC 2.1.1.329). Catalysed by demethylphylloquinol methyltransferase: 107428577, 125420330.

## Pimeloyl-ACP biosynthesis, BioC-BioH pathway, malonyl-ACP => pimeloyl-ACP (module M00572, partly present)
1) Malonyl-[acyl-carrier protein] => Malonyl-[acp] methyl ester. Reaction R09543. No gene is listed for this step.
2) Malonyl-[acp] methyl ester => 3-Ketoglutaryl-[acp] methyl ester. Malonyl-[acp] methyl ester + Malonyl-[acyl-carrier protein] <=> 3-Ketoglutaryl-[acp] methyl ester + CO2 + Acyl-carrier protein (R10115, EC 2.3.1.179). Catalysed by 3-oxoacyl-[acyl-carrier-protein] synthase II: 107413660, 107417390, 107429805, 107434661, 107434672, 112492556, 125419388, 125423791.
3) 3-Ketoglutaryl-[acp] methyl ester => 3-Hydroxyglutaryl-[acp] methyl ester. 3-Ketoglutaryl-[acp] methyl ester + NADPH + H+ <=> 3-Hydroxyglutaryl-[acp] methyl ester + NADP+ (R10116, EC 1.1.1.100). Catalysed by 3-oxoacyl-[acyl-carrier protein] reductase: 107418159, 107428383, 107435286, 107435309, 132805139.
4) 3-Hydroxyglutaryl-[acp] methyl ester => Enoylglutaryl-[acp] methyl ester. 3-Hydroxyglutaryl-[acp] methyl ester <=> Enoylglutaryl-[acp] methyl ester + H2O (R10117, EC 4.2.1.59). Catalysed by 3-hydroxyacyl-[acyl-carrier-protein] dehydratase: 107425433, 107427465.
5) Enoylglutaryl-[acp] methyl ester => Glutaryl-[acp] methyl ester. Enoylglutaryl-[acp] methyl ester + NADPH + H+ <=> Glutaryl-[acp] methyl ester + NADP+ (R10118, EC 1.3.1.10). Catalysed by enoyl-[acyl-carrier protein] reductase I: 107412646, 107432338.
6) Glutaryl-[acp] methyl ester => 3-Ketopimeloyl-[acp] methyl ester. Glutaryl-[acp] methyl ester + Malonyl-[acyl-carrier protein] <=> 3-Ketopimeloyl-[acp] methyl ester + CO2 + Acyl-carrier protein (R10119, EC 2.3.1.179). Catalysed by 3-oxoacyl-[acyl-carrier-protein] synthase II: 107413660, 107417390, 107429805, 107434661, 107434672, 112492556, 125419388, 125423791.
7) 3-Ketopimeloyl-[acp] methyl ester => 3-Hydroxypimeloyl-[acp] methyl ester. 3-Ketopimeloyl-[acp] methyl ester + NADPH + H+ <=> 3-Hydroxypimeloyl-[acp] methyl ester + NADP+ (R10120, EC 1.1.1.100). Catalysed by 3-oxoacyl-[acyl-carrier protein] reductase: 107418159, 107428383, 107435286, 107435309, 132805139.
8) 3-Hydroxypimeloyl-[acp] methyl ester => Enoylpimeloyl-[acp] methyl ester. 3-Hydroxypimeloyl-[acp] methyl ester <=> Enoylpimeloyl-[acp] methyl ester + H2O (R10121, EC 4.2.1.59). Catalysed by 3-hydroxyacyl-[acyl-carrier-protein] dehydratase: 107425433, 107427465.
9) Enoylpimeloyl-[acp] methyl ester => Pimeloyl-[acyl-carrier protein] methyl ester. Enoylpimeloyl-[acp] methyl ester + NADPH + H+ <=> Pimeloyl-[acyl-carrier protein] methyl ester + NADP+ (R10122, EC 1.3.1.10). Catalysed by enoyl-[acyl-carrier protein] reductase I: 107412646, 107432338.
10) Pimeloyl-[acyl-carrier protein] methyl ester => Pimeloyl-[acyl-carrier protein]. Reaction R09725. No gene is listed for this step.

## Heme biosynthesis, bacteria, glutamyl-tRNA => coproporphyrin III => heme (module M00926, partly present)
1) L-Glutamyl-tRNA(Glu) => (S)-4-Amino-5-oxopentanoate. Reaction R04109 (107421394, 107426811), as in step 2 of module M00121.
2) (S)-4-Amino-5-oxopentanoate => 5-Aminolevulinate. Reaction R02272 (107403475), as in step 3 of module M00121.
3) 5-Aminolevulinate => Porphobilinogen. Reaction R00036 (132803726), as in step 4 of module M00121.
4) Porphobilinogen => Hydroxymethylbilane. Reaction R00084 (107405622), as in step 5 of module M00121.
5) Hydroxymethylbilane => Uroporphyrinogen III. Reaction R03165 (107420915), as in step 6 of module M00121.
6) Uroporphyrinogen III => Coproporphyrinogen III. Reaction R03197 (107412933, 107413960), as in step 7 of module M00121.
7) Coproporphyrinogen III => Coproporphyrin III. Coproporphyrinogen III + 3 Oxygen <=> Coproporphyrin III + 3 Hydrogen peroxide (R04178, EC 1.3.3.15). Catalysed by protoporphyrinogen/coproporphyrinogen III oxidase: 107404683, 107426168, 125418351.
8) Coproporphyrin III => Fe-coproporphyrin III. Fe-coproporphyrin III + 2 H+ <=> Coproporphyrin III + Fe2+ (R11329, EC 4.99.1.9). Catalysed by protoporphyrin/coproporphyrin ferrochelatase: 107412374, 107420114.
9) Fe-coproporphyrin III => Heme. Reaction R11522. No gene is listed for this step.

## Siroheme biosynthesis, glutamyl-tRNA => siroheme (module M00846, partly present)
1) L-Glutamyl-tRNA(Glu) => (S)-4-Amino-5-oxopentanoate. Reaction R04109 (107421394, 107426811), as in step 2 of module M00121.
2) (S)-4-Amino-5-oxopentanoate => 5-Aminolevulinate. Reaction R02272 (107403475), as in step 3 of module M00121.
3) 5-Aminolevulinate => Porphobilinogen. Reaction R00036 (132803726), as in step 4 of module M00121.
4) Porphobilinogen => Hydroxymethylbilane. Reaction R00084 (107405622), as in step 5 of module M00121.
5) Hydroxymethylbilane => Uroporphyrinogen III. Reaction R03165 (107420915), as in step 6 of module M00121.
6) Uroporphyrinogen III => Precorrin 2. 2 S-Adenosyl-L-methionine + Uroporphyrinogen III <=> 2 S-Adenosyl-L-homocysteine + Precorrin 2 (R03194, EC 2.1.1.107). Catalysed by uroporphyrin-III C-methyltransferase: 107430870.
7) Precorrin 2 => Sirohydrochlorin. Reaction R03947. No gene is listed for this step.
8) Sirohydrochlorin => Siroheme. Siroheme + 2 H+ <=> Fe2+ + Sirohydrochlorin (R02864, EC 4.99.1.4). Catalysed by sirohydrochlorin ferrochelatase: 107415490.

## Ubiquinone biosynthesis, eukaryotes, 4-hydroxybenzoate + polyprenyl-PP => ubiquinone (module M00128, partly present)
1) 4-Hydroxybenzoate + all-trans-Polyprenyl diphosphate => 4-Hydroxy-3-polyprenylbenzoate. all-trans-Polyprenyl diphosphate + 4-Hydroxybenzoate <=> 4-Hydroxy-3-polyprenylbenzoate + Diphosphate (R05000, EC 2.5.1.39). Catalysed by 4-hydroxybenzoate polyprenyltransferase: 107430388.
2) 4-Hydroxy-3-polyprenylbenzoate => 3,4-Dihydroxy-5-polyprenylbenzoate. 4-Hydroxy-3-polyprenylbenzoate + 2 Reduced [2Fe-2S] ferredoxin + Oxygen + 2 H+ <=> 3,4-Dihydroxy-5-polyprenylbenzoate + 2 Oxidized [2Fe-2S] ferredoxin + H2O (R08770, EC 1.14.15.45). Catalysed by 4-hydroxy-3-polyprenylbenzoate 5-hydroxylase / 2-methoxy-6-polyprenylphenol 4-hydroxylase: 107430222.
3) 3,4-Dihydroxy-5-polyprenylbenzoate => 3-Methoxy-4-hydroxy-5-polyprenylbenzoate. 3,4-Dihydroxy-5-polyprenylbenzoate + S-Adenosyl-L-methionine <=> 3-Methoxy-4-hydroxy-5-polyprenylbenzoate + S-Adenosyl-L-homocysteine (R08771, EC 2.1.1.114). Catalysed by polyprenyldihydroxybenzoate methyltransferase / 3-demethylubiquinol 3-O-methyltransferase: 107416376.
4) 3-Methoxy-4-hydroxy-5-polyprenylbenzoate => 2-Polyprenyl-6-methoxyphenol. 3-Methoxy-4-hydroxy-5-polyprenylbenzoate <=> 2-Polyprenyl-6-methoxyphenol + CO2 (R08772, EC 4.1.1.130). Catalysed by 4-hydroxy-3-methoxy-5-polyprenylbenzoate decarboxylase: 107429049.
5) 2-Polyprenyl-6-methoxyphenol => 2-Methoxy-6-all-trans-polyprenyl-1,4-benzoquinol. 2-Polyprenyl-6-methoxyphenol + 2 Reduced [2Fe-2S] ferredoxin + Oxygen + 2 H+ <=> 2-Methoxy-6-all-trans-polyprenyl-1,4-benzoquinol + 2 Oxidized [2Fe-2S] ferredoxin + H2O (R13426, EC 1.14.15.46). Catalysed by 4-hydroxy-3-polyprenylbenzoate 5-hydroxylase / 2-methoxy-6-polyprenylphenol 4-hydroxylase: 107430222.
6) 2-Methoxy-6-all-trans-polyprenyl-1,4-benzoquinol => 5-Methoxy-2-methyl-3-(all-trans-polyprenyl)benzene-1,4-diol. S-Adenosyl-L-methionine + 2-Methoxy-6-all-trans-polyprenyl-1,4-benzoquinol <=> S-Adenosyl-L-homocysteine + 5-Methoxy-2-methyl-3-(all-trans-polyprenyl)benzene-1,4-diol (R09737, EC 2.1.1.201). Catalysed by 2-methoxy-6-polyprenyl-1,4-benzoquinol methylase: 107421192.
7) 5-Methoxy-2-methyl-3-(all-trans-polyprenyl)benzene-1,4-diol => 2-Polyprenyl-3-methyl-6-methoxy-1,4-benzoquinone. Reaction R13456. No gene is listed for this step.
8) 2-Polyprenyl-3-methyl-6-methoxy-1,4-benzoquinone => 2-Polyprenyl-3-methyl-5-hydroxy-6-methoxy-1,4-benzoquinone. Reaction R13408. No gene is listed for this step.
9) 2-Polyprenyl-3-methyl-5-hydroxy-6-methoxy-1,4-benzoquinone => Ubiquinone. 2-Polyprenyl-3-methyl-5-hydroxy-6-methoxy-1,4-benzoquinone + S-Adenosyl-L-methionine <=> Ubiquinone + S-Adenosyl-L-homocysteine (R08781, EC 2.1.1.64). Catalysed by polyprenyldihydroxybenzoate methyltransferase / 3-demethylubiquinol 3-O-methyltransferase: 107416376.

## Tetrahydrofolate biosynthesis, mediated by PTPS, GTP => THF (module M00841, partly present)
1) GTP => Formamidopyrimidine nucleoside triphosphate. GTP + H2O <=> Formamidopyrimidine nucleoside triphosphate (R00428, EC 3.5.4.16). Catalysed by GTP cyclohydrolase IA: 107426726.
2) Formamidopyrimidine nucleoside triphosphate => 2,5-Diaminopyrimidine nucleoside triphosphate. Formamidopyrimidine nucleoside triphosphate + H2O <=> 2,5-Diaminopyrimidine nucleoside triphosphate + Formate (R05046, EC 3.5.4.16). Catalysed by GTP cyclohydrolase IA: 107426726.
3) 2,5-Diaminopyrimidine nucleoside triphosphate <=> 2,5-Diamino-6-(5'-triphosphoryl-3',4'-trihydroxy-2'-oxopentyl)-amino-4-oxopyrimidine (R05048, EC 3.5.4.16). Catalysed by GTP cyclohydrolase IA: 107426726.
4) 2,5-Diamino-6-(5'-triphosphoryl-3',4'-trihydroxy-2'-oxopentyl)-amino-4-oxopyrimidine => 7,8-Dihydroneopterin 3'-triphosphate. 7,8-Dihydroneopterin 3'-triphosphate + H2O <=> 2,5-Diamino-6-(5'-triphosphoryl-3',4'-trihydroxy-2'-oxopentyl)-amino-4-oxopyrimidine (R04639, EC 3.5.4.16). Catalysed by GTP cyclohydrolase IA: 107426726.
5) 7,8-Dihydroneopterin 3'-triphosphate => 6-(Hydroxymethyl)-7,8-dihydropterin. Reaction R11719. No gene is listed for this step.
6) 6-(Hydroxymethyl)-7,8-dihydropterin => 6-Hydroxymethyl-7,8-dihydropterin diphosphate. ATP + 6-(Hydroxymethyl)-7,8-dihydropterin <=> AMP + 6-Hydroxymethyl-7,8-dihydropterin diphosphate (R03503, EC 2.7.6.3). Catalysed by 2-amino-4-hydroxy-6-hydroxymethyldihydropteridine diphosphokinase / dihydropteroate synthase: 107429058.
7) 6-Hydroxymethyl-7,8-dihydropterin diphosphate => Dihydropteroate. 6-Hydroxymethyl-7,8-dihydropterin diphosphate + 4-Aminobenzoate <=> Diphosphate + Dihydropteroate (R03067, EC 2.5.1.15). Catalysed by 2-amino-4-hydroxy-6-hydroxymethyldihydropteridine diphosphokinase / dihydropteroate synthase: 107429058.
* Alternative to steps 6-7: 6-(Hydroxymethyl)-7,8-dihydropterin => Dihydropteroate. 6-(Hydroxymethyl)-7,8-dihydropterin + 4-Aminobenzoate <=> Dihydropteroate + H2O (R03066, EC 2.5.1.15). Catalysed by 2-amino-4-hydroxy-6-hydroxymethyldihydropteridine diphosphokinase / dihydropteroate synthase: 107429058.
8) Dihydropteroate => Dihydrofolate. ATP + Dihydropteroate + L-Glutamate <=> ADP + Orthophosphate + Dihydrofolate (R02237, EC 6.3.2.12, 6.3.2.17). Catalysed by folylpolyglutamate synthase: 107413199, 107431592; dihydrofolate synthase: 107414572.
9) Dihydrofolate <=> Tetrahydrofolate. Tetrahydrofolate + NAD+ <=> Dihydrofolate + NADH + H+ (R00936, EC 1.5.1.3). Catalysed by dihydrofolate reductase / thymidylate synthase: 107403693, 107405872. Alternatively: Tetrahydrofolate + NADP+ <=> Dihydrofolate + NADPH + H+ (R00939, EC 1.5.1.3). Catalysed by dihydrofolate reductase / thymidylate synthase: 107403693, 107405872.

## Ascorbate biosynthesis, animals, glucose-1P => ascorbate (module M00129, partly present)
1) D-Glucose 1-phosphate => UDP-glucose. UTP + D-Glucose 1-phosphate <=> Diphosphate + UDP-glucose (R00289, EC 2.7.7.9). Catalysed by UTP--glucose-1-phosphate uridylyltransferase: 107416186, 107431224.
2) UDP-glucose => UDP-glucuronate. UDP-glucose + H2O + 2 NAD+ <=> UDP-glucuronate + 2 NADH + 2 H+ (R00286, EC 1.1.1.22). Catalysed by UDPglucose 6-dehydrogenase: 107407569, 107415933, 107428892.
3) UDP-glucuronate => beta-D-Glucuronoside. Reaction R01383. No gene is listed for this step.
4) beta-D-Glucuronoside => D-Glucuronate. Reaction R01478. No gene is listed for this step.
5) D-Glucuronate => L-Gulonate. L-Gulonate + NADP+ <=> D-Glucuronate + NADPH + H+ (R01481, EC 1.1.1.2). Catalysed by alcohol dehydrogenase (NADP+): 107429630, 107430804, 107430805, 107430806, 107431284.
6) L-Gulonate => L-Gulono-1,4-lactone. Reaction R02933. No gene is listed for this step.
7) L-Gulono-1,4-lactone => Ascorbate. L-Gulono-1,4-lactone + Oxygen <=> L-xylo-Hexulonolactone + Hydrogen peroxide (R03184, EC 1.1.3.8). Catalysed by L-gulonolactone oxidase: 107403832, 107404356, 107420638, 107423797, 107423798, 107423856, 107423858, 125423703. Then: Ascorbate <=> L-xylo-Hexulonolactone (R00647). Non-enzymatic. Alternatively: L-Gulono-1,4-lactone + Oxygen <=> Ascorbate + Hydrogen peroxide (R10053, EC 1.1.3.8). Catalysed by L-gulonolactone oxidase: 107403832, 107404356, 107420638, 107423797, 107423798, 107423856, 107423858, 125423703.

## Pantothenate biosynthesis, valine/L-aspartate => pantothenate (module M00119, partly present)
1) L-Valine <=> 3-Methyl-2-oxobutanoic acid. L-Valine + 2-Oxoglutarate <=> 3-Methyl-2-oxobutanoic acid + L-Glutamate (R01214, EC 2.6.1.42). Catalysed by branched-chain amino acid aminotransferase: 107420601, 107420625, 107420627, 107425030, 107427095, 107427107.
2) 3-Methyl-2-oxobutanoic acid => 2-Dehydropantoate. 5,10-Methylenetetrahydrofolate + 3-Methyl-2-oxobutanoic acid + H2O <=> Tetrahydrofolate + 2-Dehydropantoate (R01226, EC 2.1.2.11). Catalysed by 3-methyl-2-oxobutanoate hydroxymethyltransferase: 107432882.
3) 2-Dehydropantoate => (R)-Pantoate. Reaction R02472. No gene is listed for this step.
4) New starting compound: L-Aspartate => beta-Alanine. Reaction R00489. No gene is listed for this step.
5) (R)-Pantoate + beta-Alanine => Pantothenate. ATP + (R)-Pantoate + beta-Alanine <=> AMP + Diphosphate + Pantothenate (R02473, EC 6.3.2.1). Catalysed by pantoate--beta-alanine ligase: 107426771.

## Further reactions
* 2-Oxo-3-hydroxy-4-phosphobutanoate <=> O-Phospho-4-hydroxy-L-threonine. O-Phospho-4-hydroxy-L-threonine + 2-Oxoglutarate <=> 2-Oxo-3-hydroxy-4-phosphobutanoate + L-Glutamate (R05085, EC 2.6.1.52). Catalysed by phosphoserine aminotransferase: 107424359.
* Pyridoxine phosphate => Pyridoxal phosphate. Pyridoxine phosphate + Oxygen <=> Hydrogen peroxide + Pyridoxal phosphate (R00278, EC 1.4.3.5). Catalysed by pyridoxamine 5'-phosphate oxidase: 107423636, 107423638, 125418978.
* L-Glutamine => Carbamoyl phosphate. 2 ATP + L-Glutamine + HCO3- + H2O <=> 2 ADP + Orthophosphate + L-Glutamate + Carbamoyl phosphate (R00575, EC 6.3.5.5). Catalysed by carbamoyl-phosphate synthase large subunit: 107403776; carbamoyl-phosphate synthase small subunit: 107425563.
* Carbamoyl phosphate => N-Carbamoyl-L-aspartate. Carbamoyl phosphate + L-Aspartate <=> Orthophosphate + N-Carbamoyl-L-aspartate (R01397, EC 2.1.3.2). Catalysed by aspartate carbamoyltransferase catalytic subunit: 107432756.
* N-Carbamoyl-L-aspartate => (S)-Dihydroorotate. (S)-Dihydroorotate + H2O <=> N-Carbamoyl-L-aspartate (R01993, EC 3.5.2.3). Catalysed by dihydroorotase: 107410538.
* (S)-Dihydroorotate => Orotate. (S)-Dihydroorotate + Quinone <=> Orotate + Hydroquinone (R01868, EC 1.3.5.2). Catalysed by dihydroorotate dehydrogenase: 107433815.
* Orotate + 5-Phospho-alpha-D-ribose 1-diphosphate => Orotidine 5'-phosphate. Orotidine 5'-phosphate + Diphosphate <=> Orotate + 5-Phospho-alpha-D-ribose 1-diphosphate (R01870, EC 2.4.2.10). Catalysed by uridine monophosphate synthetase: 107412769.
* Orotidine 5'-phosphate => UMP. Orotidine 5'-phosphate <=> UMP + CO2 (R00965, EC 4.1.1.23). Catalysed by uridine monophosphate synthetase: 107412769.
* 3-Aminopropanal => beta-Alanine. 3-Aminopropanal + NAD+ + H2O <=> beta-Alanine + NADH + H+ (R00904, EC 1.2.1.3). Catalysed by aldehyde dehydrogenase (NAD+): 107405734, 107412581, 107418949, 107425367, 107428629, 125421093, 132803832.
* 8-Amino-7-(carboxyamino)nonanoate => Dethiobiotin. 8-Amino-7-(carboxyamino)nonanoate + ATP <=> Dethiobiotin + ADP + Orthophosphate (R12934, EC 6.3.3.3). Catalysed by bifunctional dethiobiotin synthetase / spermidine---8-amino-7-oxononanoate transaminase: 107414560.
* D-Ribose 5-phosphate + D-Glyceraldehyde 3-phosphate + L-Glutamine => Pyridoxal phosphate. D-Ribose 5-phosphate + D-Glyceraldehyde 3-phosphate + L-Glutamine <=> Pyridoxal phosphate + L-Glutamate + 3 H2O + Orthophosphate (R10089, EC 4.3.3.6). Catalysed by pyridoxal 5'-phosphate synthase pdxS subunit: 107404983, 107410863, 107430846, 132799671; pyridoxal 5'-phosphate synthase pdxT subunit: 107411338.
* 7,8-Dihydroneopterin 3'-triphosphate => 7,8-Dihydroneopterin. 7,8-Dihydroneopterin 3'-triphosphate + 3 H2O <=> 7,8-Dihydroneopterin + 3 Orthophosphate (R04620, EC 3.1.3.1). Catalysed by alkaline phosphatase D: 107416061.
* Chorismate => 4-Amino-4-deoxychorismate. Chorismate + L-Glutamine <=> 4-Amino-4-deoxychorismate + L-Glutamate (R01716, EC 2.6.1.85). Catalysed by para-aminobenzoate synthetase: 107413642.
* 4-Amino-4-deoxychorismate => 4-Aminobenzoate. 4-Amino-4-deoxychorismate <=> 4-Aminobenzoate + Pyruvate (R05553, EC 4.1.3.38). Catalysed by 4-amino-4-deoxychorismate lyase: 107432513.
* Phylloquinone => Phylloquinol. Phylloquinone + NADH + H+ <=> Phylloquinol + NAD+ (R03816, EC 1.6.5.2). Catalysed by NAD(P)H dehydrogenase (quinone): 107404573, 107410777, 107421784, 107424822, 125420681.
* Heme => Heme O. Heme + H2O + trans,trans-Farnesyl diphosphate <=> Heme O + Diphosphate (R07411, EC 2.5.1.141). Catalysed by heme o synthase: 107419449.
* Heme O => Heme A. Heme O + H2O + 2 Acceptor <=> Heme A + 2 Reduced acceptor (R07412, EC 1.17.99.9). Catalysed by heme a synthase: 107417200.
* GTP => 7,8-Dihydroneopterin 3'-triphosphate. GTP + H2O <=> 7,8-Dihydroneopterin 3'-triphosphate + Formate (R00424, EC 3.5.4.16). Catalysed by GTP cyclohydrolase IA: 107426726.
* 4-Methyl-5-(2-phosphooxyethyl)thiazole + 4-Amino-5-hydroxymethyl-2-methylpyrimidine diphosphate => Thiamin monophosphate. 4-Amino-5-hydroxymethyl-2-methylpyrimidine diphosphate + 4-Methyl-5-(2-phosphooxyethyl)thiazole <=> Diphosphate + Thiamin monophosphate (R03223, EC 2.5.1.3). Catalysed by hydroxymethylpyrimidine kinase / phosphomethylpyrimidine kinase / thiamine-phosphate diphosphorylase: 107415191.
* Menaquinone => Menaquinol. Menaquinone + H+ + NADH <=> Menaquinol + NAD+ (R02964, EC 1.6.5.2). Catalysed by NAD(P)H dehydrogenase (quinone): 107404573, 107410777, 107421784, 107424822, 125420681.
* NAD+ => NADP+. ATP + NAD+ <=> ADP + NADP+ (R00104, EC 2.7.1.23). Catalysed by NAD+ kinase: 107412467, 107421116, 107432593.
* Dihydrofolate <=> Folate. Dihydrofolate + NAD+ <=> Folate + NADH + H+ (R02235, EC 1.5.1.3). Catalysed by dihydrofolate reductase / thymidylate synthase: 107403693, 107405872.
* Folate => Tetrahydrofolate. Tetrahydrofolate + 2 NAD+ <=> Folate + 2 NADH + 2 H+ (R00937, EC 1.5.1.3). Catalysed by dihydrofolate reductase / thymidylate synthase: 107403693, 107405872.
* Tetrahydrofolate <=> THF-L-glutamate. ATP + Tetrahydrofolate + L-Glutamate <=> ADP + Orthophosphate + THF-L-glutamate (R00942, EC 6.3.2.17). Catalysed by folylpolyglutamate synthase: 107413199, 107431592.
* Folate => Tetrahydrofolate. Tetrahydrofolate + 2 NADP+ <=> Folate + 2 NADPH + 2 H+ (R00940, EC 1.5.1.3). Catalysed by dihydrofolate reductase / thymidylate synthase: 107403693, 107405872.
* Dihydrofolate <=> Folate. Dihydrofolate + NADP+ <=> Folate + NADPH + H+ (R02236, EC 1.5.1.3). Catalysed by dihydrofolate reductase / thymidylate synthase: 107403693, 107405872.
* UDP-glucuronate <=> UDP-D-galacturonate (R01385, EC 5.1.3.6). Catalysed by UDP-glucuronate 4-epimerase: 107414699, 107419385, 107420538, 107422361, 107423612.
* 4-Amino-5-hydroxymethyl-2-methylpyrimidine => 4-Amino-2-methyl-5-(phosphooxymethyl)pyrimidine. ATP + 4-Amino-5-hydroxymethyl-2-methylpyrimidine <=> ADP + 4-Amino-2-methyl-5-(phosphooxymethyl)pyrimidine (R03471, EC 2.7.1.49). Catalysed by hydroxymethylpyrimidine kinase / phosphomethylpyrimidine kinase / thiamine-phosphate diphosphorylase: 107415191.
* 5-(2-Hydroxyethyl)-4-methylthiazole => 4-Methyl-5-(2-phosphooxyethyl)thiazole. ATP + 5-(2-Hydroxyethyl)-4-methylthiazole <=> ADP + 4-Methyl-5-(2-phosphooxyethyl)thiazole (R04448, EC 2.7.1.50). Catalysed by hydroxyethylthiazole kinase: 107422606.
* Enzyme N6-(dihydrolipoyl)lysine <=> Enzyme N6-(lipoyl)lysine. Enzyme N6-(dihydrolipoyl)lysine + NAD+ <=> Enzyme N6-(lipoyl)lysine + NADH + H+ (R07618, EC 1.8.1.4). Catalysed by dihydrolipoyl dehydrogenase: 107433276, 107433340.
* Pyridoxal <=> Pyridoxal phosphate. Pyridoxal phosphate + H2O <=> Pyridoxal + Orthophosphate (R00173, EC 3.1.3.74). Catalysed by pyridoxal phosphate phosphatase PHOSPHO2: 107403742, 107403782, 107420085, 107423978.
* Pyridoxal <=> Pyridoxal phosphate. ATP + Pyridoxal <=> ADP + Pyridoxal phosphate (R00174, EC 2.7.1.35). Catalysed by pyridoxine kinase: 107415711.
* L-Methionine => S-Adenosyl-L-methionine. Orthophosphate + Diphosphate + S-Adenosyl-L-methionine <=> ATP + L-Methionine + H2O (R00177, EC 2.5.1.6). Catalysed by S-adenosylmethionine synthetase: 107409969, 107411463, 107411715, 107431950.
* Nicotinamide => Nicotinate. Nicotinamide + H2O <=> Nicotinate + Ammonia (R01268, EC 3.5.1.19). Catalysed by nicotinamidase: 107425159, 107427678; nicotinamidase: 107421864, 132803248.
* Nicotinate => Nicotinate D-ribonucleotide. Nicotinate D-ribonucleotide + Diphosphate + ADP + Orthophosphate <=> Nicotinate + 5-Phospho-alpha-D-ribose 1-diphosphate + ATP + H2O + H+ (R01724, EC 6.3.4.21). Catalysed by nicotinate phosphoribosyltransferase: 107424535.
* Pyridoxine <=> Pyridoxine phosphate. ATP + Pyridoxine <=> ADP + Pyridoxine phosphate (R01909, EC 2.7.1.35). Catalysed by pyridoxine kinase: 107415711.
* Pyridoxine <=> Pyridoxine phosphate. Pyridoxine + Orthophosphate <=> Pyridoxine phosphate + H2O (R01911, EC 3.1.3.74). Catalysed by pyridoxal phosphate phosphatase PHOSPHO2: 107403742, 107403782, 107420085, 107423978.
* 3-(4-Hydroxyphenyl)pyruvate => Homogentisate. 3-(4-Hydroxyphenyl)pyruvate + Oxygen <=> Homogentisate + CO2 (R02521, EC 1.13.11.27). Catalysed by 4-hydroxyphenylpyruvate dioxygenase: 107416589.
* L-Cysteine => [Enzyme]-S-sulfanylcysteine. [Enzyme]-cysteine + L-Cysteine <=> [Enzyme]-S-sulfanylcysteine + L-Alanine (R07460, EC 2.8.1.7). Catalysed by cysteine desulfurase: 107425027.
* Retinol <=> Retinal. Retinol + NADP+ <=> Retinal + NADPH + H+ (R08379, EC 1.1.1.300). Catalysed by retinol dehydrogenase 12: 107431100.
* THF-polyglutamate <=> THF-polyglutamate. ATP + THF-polyglutamate(n) + L-Glutamate <=> ADP + Orthophosphate + THF-polyglutamate(n+1) (R04241, EC 6.3.2.17). Catalysed by folylpolyglutamate synthase: 107413199, 107431592.
* THF-polyglutamate => Tetrahydrofolate. THF-polyglutamate + (n-1) H2O <=> Tetrahydrofolate + (n-1) L-Glutamate (R04242, EC 3.4.19.9). Catalysed by gamma-glutamyl hydrolase: 107403905.

## Modules complete in this genome
* Tocopherol/tocotorienol biosynthesis, homogentisate + phytyl/geranylgeranyl-PP => tocopherol/tocotorienol (M00112)
* Riboflavin biosynthesis, plants and bacteria, GTP => riboflavin/FMN/FAD (M00125)
* Adenine ribonucleotide biosynthesis, IMP => ADP,ATP (M00049)
* Pyrimidine ribonucleotide biosynthesis, UMP => UDP/UTP,CDP/CTP (M00052)
* C1-unit interconversion, prokaryotes (M00140)
* Ascorbate biosynthesis, plants, fructose-6P => ascorbate (M00114)
* NAD biosynthesis, aspartate => quinolinate => NAD (M00115)
* Glutathione biosynthesis, glutamate => glutathione (M00118)
* Coenzyme A biosynthesis, pantothenate => CoA (M00120)
* Heme biosynthesis, plants and bacteria, glutamate => heme (M00121)
* Biotin biosynthesis, pimeloyl-ACP/CoA => biotin (M00123)
* Lipoic acid biosynthesis, plants and bacteria, octanoyl-ACP => dihydrolipoyl-E2/H (M00881)
* Lipoic acid biosynthesis, eukaryotes, octanoyl-ACP => dihydrolipoyl-H (M00882)
* Molybdenum cofactor biosynthesis, GTP => molybdenum cofactor (M00880)
* Plastoquinone biosynthesis, homogentisate + solanesyl-PP => plastoquinol (M00933)
* Pyridoxal phosphate biosynthesis, R5P + glyceraldehyde-3P + glutamine => pyridoxal-P (M00916)
* Thiamine biosynthesis, plants, AIR (+ NAD+) => TMP/thiamine/TPP (M00897)
